Pathway: Porphyrin metabolism - Methanococcus maripaludis DSM 2067
KEGG pathway mmad00860
Organism: Methanococcus maripaludis DSM 2067 (Prokaryotes > Archaea > Methanobacteriota > Methanococcus)
Projected from a reference pathway through KEGG orthologs, so not all of it need apply to this organism.
Class: Metabolism > Metabolism of cofactors and vitamins

Porphyrins are a group of chemical compounds with the backbone ring structure consisting of four linked pyrrole units. Metal complexes of porphyrins, as well as those of corrinoids with the one-carbon shorter ring structure, play important biological roles. They include iron-containing heme, magnesium-containing chlorophyll, nickel-containing coenzyme F430 and cobalt-containing cobamide (such as vitamin B12 coenzyme) as shown in this map.

## Cobalamin biosynthesis, anaerobic, uroporphyrinogen III => sirohydrochlorin => cobyrinate a,c-diamide (module M00924, complete in this genome)
1) Uroporphyrinogen III => Precorrin 2. 2 S-Adenosyl-L-methionine + Uroporphyrinogen III <=> 2 S-Adenosyl-L-homocysteine + Precorrin 2 (R03194, EC 2.1.1.107). Catalysed by uroporphyrin-III C-methyltransferase: sumT (MMJJ_00250).
2) Precorrin 2 => Sirohydrochlorin. Precorrin 2 + NAD+ <=> Sirohydrochlorin + NADH + H+ (R03947, EC 1.3.1.76). Catalysed by precorrin-2 dehydrogenase: cysG (MMJJ_10050).
3) Sirohydrochlorin => Cobalt-sirohydrochlorin. Sirohydrochlorin + Cobalt ion <=> Cobalt-sirohydrochlorin + 2 H+ (R05807, EC 4.99.1.3). Catalysed by sirohydrochlorin cobalto/nickelchelatase: cbiX (MMJJ_09200).
4) Cobalt-sirohydrochlorin => Cobalt-factor III. Cobalt-sirohydrochlorin + S-Adenosyl-L-methionine <=> Cobalt-factor III + S-Adenosyl-L-homocysteine (R05808, EC 2.1.1.151). Catalysed by precorrin-2/cobalt-factor-2 C20-methyltransferase: cbiL (MMJJ_07390).
5) Cobalt-factor III => Cobalt-precorrin 4. S-Adenosyl-L-methionine + Cobalt-factor III + Reduced acceptor <=> S-Adenosyl-L-homocysteine + Cobalt-precorrin 4 + Acceptor (R11580, EC 2.1.1.272). Catalysed by precorrin-3B C17-methyltransferase / cobalt-factor III methyltransferase: cbiH (MMJJ_00380).
6) Cobalt-precorrin 4 => Cobalt-precorrin 5A. Cobalt-precorrin 4 + S-Adenosyl-L-methionine <=> Cobalt-precorrin 5A + S-Adenosyl-L-homocysteine (R05810, EC 2.1.1.271). Catalysed by precorrin-4/cobalt-precorrin-4 C11-methyltransferase: cbiF (MMJJ_11700).
7) Cobalt-precorrin 5A => Cobalt-precorrin 5B. Cobalt-precorrin 5A + H2O <=> Cobalt-precorrin 5B + Acetaldehyde (R07772, EC 3.7.1.12). Catalysed by cobalt-precorrin 5A hydrolase: MMJJ_12450.
8) Cobalt-precorrin 5B => Cobalt-precorrin 6. Cobalt-precorrin 5B + S-Adenosyl-L-methionine <=> Cobalt-precorrin 6 + S-Adenosyl-L-homocysteine (R07773, EC 2.1.1.195). Catalysed by cobalt-precorrin-5B (C1)-methyltransferase: MMJJ_16420.
9) Cobalt-precorrin 6 => Cobalt-dihydro-precorrin 6. Cobalt-precorrin 6 + NADH + H+ <=> Cobalt-dihydro-precorrin 6 + NAD+ (R05812, EC 1.3.1.106). Catalysed by precorrin-6A/cobalt-precorrin-6A reductase: cobK (MMJJ_03850).
10) Cobalt-dihydro-precorrin 6 => Cobalt-precorrin 7. Cobalt-dihydro-precorrin 6 + S-Adenosyl-L-methionine <=> Cobalt-precorrin 7 + S-Adenosyl-L-homocysteine + CO2 (R07774, EC 2.1.1.196). Catalysed by cobalt-precorrin-6B (C15)-methyltransferase: cbiT (MMJJ_16240).
11) Cobalt-precorrin 7 => Cobalt-precorrin 8. Cobalt-precorrin 7 + S-Adenosyl-L-methionine <=> Cobalt-precorrin 8 + S-Adenosyl-L-homocysteine (R07775, EC 2.1.1.289). Catalysed by cobalt-precorrin-7 (C5)-methyltransferase: cbiE (MMJJ_16180).
12) Cobalt-precorrin 8 <=> Cobyrinate (R05814, EC 5.4.99.60). Catalysed by precorrin-8X/cobalt-precorrin-8 methylmutase: cobH (MMJJ_07280).
13) Cobyrinate => Cob(II)yrinate a,c diamide. Cobyrinate + 2 L-Glutamine + 2 ATP + 2 H2O <=> Cob(II)yrinate a,c diamide + 2 L-Glutamate + 2 ADP + 2 Orthophosphate (R05815, EC 6.3.5.11). Catalysed by cobyrinic acid a,c-diamide synthase: cobB_2 (MMJJ_13610).

## Heme biosynthesis, plants and bacteria, glutamate => heme (module M00121, partly present)
1) L-Glutamate => L-Glutamyl-tRNA(Glu). tRNA(Glu) + L-Glutamate + ATP <=> L-Glutamyl-tRNA(Glu) + Diphosphate + AMP (R05578, EC 6.1.1.17). Catalysed by glutamyl-tRNA synthetase: glnS (MMJJ_18430).
2) L-Glutamyl-tRNA(Glu) => (S)-4-Amino-5-oxopentanoate. L-Glutamyl-tRNA(Glu) + NADPH + H+ <=> (S)-4-Amino-5-oxopentanoate + tRNA(Glu) + NADP+ (R04109, EC 1.2.1.70). Catalysed by glutamyl-tRNA reductase: hemA (MMJJ_10060).
3) (S)-4-Amino-5-oxopentanoate => 5-Aminolevulinate. 5-Aminolevulinate <=> (S)-4-Amino-5-oxopentanoate (R02272, EC 5.4.3.8). Catalysed by glutamate-1-semialdehyde 2,1-aminomutase: hemL2 (MMJJ_08370).
4) 5-Aminolevulinate => Porphobilinogen. 2 5-Aminolevulinate <=> Porphobilinogen + 2 H2O (R00036, EC 4.2.1.24). Catalysed by porphobilinogen synthase: hemB (MMJJ_15870).
5) Porphobilinogen => Hydroxymethylbilane. 4 Porphobilinogen + H2O <=> Hydroxymethylbilane + 4 Ammonia (R00084, EC 2.5.1.61). Catalysed by hydroxymethylbilane synthase: hemC (MMJJ_01210).
6) Hydroxymethylbilane => Uroporphyrinogen III. Hydroxymethylbilane <=> Uroporphyrinogen III + H2O (R03165, EC 4.2.1.75). Catalysed by uroporphyrinogen-III synthase: MMJJ_06430.
7) Uroporphyrinogen III => Coproporphyrinogen III. Uroporphyrinogen III <=> Coproporphyrinogen III + 4 CO2 (R03197, EC 4.1.1.37). Catalysed by uroporphyrinogen decarboxylase: hemE_2 (MMJJ_01660), hemE_3 (MMJJ_16960).
8) Coproporphyrinogen III => Protoporphyrinogen IX. Reaction R03220 or R06895. No gene is listed for this step.
9) Protoporphyrinogen IX => Protoporphyrin. Reaction R03222 or R09489 or R12605. No gene is listed for this step.
10) Protoporphyrin => Heme. Reaction R00310. No gene is listed for this step.

## Cobalamin biosynthesis, aerobic, uroporphyrinogen III => precorrin 2 => cobyrinate a,c-diamide (module M00925, partly present)
1) Uroporphyrinogen III => Precorrin 2. Reaction R03194 (sumT), as in step 1 of module M00924.
2) Precorrin 2 => Precorrin 3A. S-Adenosyl-L-methionine + Precorrin 2 <=> S-Adenosyl-L-homocysteine + Precorrin 3A + H+ (R03948, EC 2.1.1.130). Catalysed by precorrin-2/cobalt-factor-2 C20-methyltransferase: cbiL.
3) Precorrin 3A => Precorrin 3B. Reaction R05217. No gene is listed for this step.
4) Precorrin 3B => Precorrin 4. S-Adenosyl-L-methionine + Precorrin 3B <=> S-Adenosyl-L-homocysteine + Precorrin 4 (R05180, EC 2.1.1.131). Catalysed by precorrin-3B C17-methyltransferase / cobalt-factor III methyltransferase: cbiH.
5) Precorrin 4 => Precorrin 5. S-Adenosyl-L-methionine + Precorrin 4 <=> S-Adenosyl-L-homocysteine + Precorrin 5 (R05181, EC 2.1.1.133). Catalysed by precorrin-4/cobalt-precorrin-4 C11-methyltransferase: cbiF.
6) Precorrin 5 => Precorrin 6X. Reaction R05219. No gene is listed for this step.
7) Precorrin 6X => Precorrin 6Y. Precorrin 6Y + NADP+ <=> Precorrin 6X + NADPH + H+ (R05150, EC 1.3.1.54). Catalysed by precorrin-6A/cobalt-precorrin-6A reductase: cobK.
8) Precorrin 6Y => Precorrin 8X. Reaction R05149. No gene is listed for this step.
9) Precorrin 8X <=> Hydrogenobyrinate (R05177, EC 5.4.99.61). Catalysed by precorrin-8X/cobalt-precorrin-8 methylmutase: cobH.
10) Hydrogenobyrinate => Hydrogenobyrinate a,c diamide. Hydrogenobyrinate + 2 L-Glutamine + 2 ATP + 2 H2O <=> Hydrogenobyrinate a,c diamide + 2 Orthophosphate + 2 L-Glutamate + 2 ADP (R05224, EC 6.3.5.9). Catalysed by cobyrinic acid a,c-diamide synthase: cobB_2.
11) Hydrogenobyrinate a,c diamide => Cob(II)yrinate a,c diamide. Reaction R05227. No gene is listed for this step.

## Coenzyme F430 biosynthesis, sirohydrochlorin => coenzyme F430 (module M00836, partly present)
1) Sirohydrochlorin => Nickel-sirohydrochlorin. Sirohydrochlorin + Nickel(2+) <=> Nickel-sirohydrochlorin + 2 H+ (R11626, EC 4.99.1.11). Catalysed by sirohydrochlorin cobalto/nickelchelatase: cbiX.
2) Nickel-sirohydrochlorin => Nickel-sirohydrochlorin a,c-diamide. Reaction R11627. No gene is listed for this step.
3) Nickel-sirohydrochlorin a,c-diamide => 15,17(3)-Seco-F430-17(3)-acid. ATP + Nickel-sirohydrochlorin a,c-diamide + 3 Reduced acceptor + H2O <=> ADP + Orthophosphate + 15,17(3)-Seco-F430-17(3)-acid + 3 Acceptor (R11628, EC 6.3.3.7). Catalysed by Ni-sirohydrochlorin a,c-diamide reductive cyclase subunit CfbD: MMJJ_06040.
4) 15,17(3)-Seco-F430-17(3)-acid => Coenzyme F430. 15,17(3)-Seco-F430-17(3)-acid + ATP <=> Coenzyme F430 + ADP + Orthophosphate (R11629, EC 6.4.1.9). Catalysed by coenzyme F430 synthetase: MMJJ_09110.

## Further reactions
- Adenosyl cobyrinate a,c diamide => Adenosyl cobyrinate hexaamide. Adenosyl cobyrinate a,c diamide + 4 L-Glutamine + 4 ATP + 4 H2O <=> Adenosyl cobyrinate hexaamide + 4 L-Glutamate + 4 Orthophosphate + 4 ADP (R05225, EC 6.3.5.10). Catalysed by adenosylcobyric acid synthase: cobQ (MMJJ_16300).
- Adenosyl cobyrinate hexaamide => Adenosyl cobinamide. ATP + Adenosyl cobyrinate hexaamide + (R)-1-Aminopropan-2-ol <=> ADP + Orthophosphate + Adenosyl cobinamide (R07302, EC 6.3.1.10). Catalysed by adenosylcobinamide-phosphate synthase: MMJJ_00400.
- Adenosyl cobyrinate hexaamide => Adenosyl cobinamide phosphate. Adenosyl cobyrinate hexaamide + D-1-Aminopropan-2-ol O-phosphate + ATP <=> Adenosyl cobinamide phosphate + ADP + Orthophosphate (R06529, EC 6.3.1.10). Catalysed by adenosylcobinamide-phosphate synthase: MMJJ_00400.
- Adenosyl cobinamide phosphate => Adenosine-GDP-cobinamide. Adenosyl cobinamide phosphate + GTP <=> Adenosine-GDP-cobinamide + Diphosphate (R05222, EC 2.7.7.62). Catalysed by adenosylcobinamide-phosphate guanylyltransferase: MMJJ_00760.
- Adenosine-GDP-cobinamide + alpha-Ribazole => Cobamide coenzyme. Cobamide coenzyme + GMP <=> Adenosine-GDP-cobinamide + alpha-Ribazole (R05223, EC 2.7.8.26). Catalysed by adenosylcobinamide-GDP ribazoletransferase: cobS (MMJJ_00530).
- Uroporphyrinogen I => Coproporphyrinogen I. Uroporphyrinogen I <=> Coproporphyrinogen I + 4 CO2 (R04972, EC 4.1.1.37). Catalysed by uroporphyrinogen decarboxylase: hemE_2, hemE_3.

## Compounds on the reference map, across all species
L-Glutamate; Heme; Glycine; L-Threonine; Cobamide coenzyme; 5-Aminolevulinate; Bilirubin; Biliverdin; Cytochrome c; Cob(II)alamin; Siroheme; Cob(I)alamin; Porphobilinogen; Aquacob(III)alamin; Hydroxymethylbilane; Uroporphyrinogen III; Protoporphyrinogen IX; Hemoglobin; Chlorophyllide; Protoporphyrin; Precorrin 2; Uroporphyrin III; 4,5-Dioxopentanoate; Cyanocobalamin; Protochlorophyllide; L-Glutamyl-tRNA(Glu); Transferrin[Fe(II)]2; Dimethylbenzimidazole; Transferrin[Fe(III)]2; (R)-1-Aminopropan-2-ol; Coproporphyrinogen III; Aminoimidazole ribotide; Magnesium protoporphyrin; (S)-4-Amino-5-oxopentanoate; D-1-Aminopropan-2-ol O-phosphate; Magnesium protoporphyrin monomethyl ester; N1-(5-Phospho-alpha-D-ribosyl)-5,6-dimethylbenzimidazole; Chlorophyll a; Chlorophyll b; Uroporphyrinogen I; Uroporphyrin I; Coproporphyrinogen I; Coproporphyrin I; Coproporphyrin III; Precorrin 3A; Cobyrinate; Cobinamide; alpha-Ribazole; Coenzyme F430; Sirohydrochlorin; Apoferritin; Apotransferrin; Oxyhemoglobin; Myoglobin; Cytochrome a; Catalase; Peroxidase; (3Z)-Phycocyanobilin; Bilirubin beta-diglucuronide; L-Urobilinogen; I-Urobilinogen; D-Urobilinogen; L-Urobilin; Urobilin; D-Urobilin; Pheophytin a; Bacteriopheophytin; (3Z)-Phycoerythrobilin; (3Z)-Phytochromobilin; Precorrin 6Y; Precorrin 6X; Hydrogenobyrinate; Precorrin 3B; Precorrin 4; Precorrin 8X; Precorrin 5; Hydrogenobyrinate a,c diamide; Cob(II)yrinate a,c diamide; Cob(I)yrinate a,c diamide; Adenosyl cobyrinate a,c diamide; Adenosyl cobyrinate hexaamide; Adenosyl cobinamide; Adenosyl cobinamide phosphate; Adenosine-GDP-cobinamide; Bacteriochlorophyll a; Bacteriochlorophyll b; Cobalt-sirohydrochlorin; Cobalt-precorrin 4; Cobalt-precorrin 6; Cobalt-dihydro-precorrin 6; Cobalt-precorrin 8; 15,16-Dihydrobiliverdin; 13(1)-Hydroxy-magnesium-protoporphyrin IX 13-monomethyl ester; 13(1)-Oxo-magnesium-protoporphyrin IX 13-monomethyl ester; Divinylprotochlorophyllide; Divinyl chlorophyllide a; Divinylchlorophyll a; Zn-Bacteriochlorophyll a; L-Threonine O-3-phosphate; Fe2+; Fe3+; Heme A; Heme O; Cobalt-precorrin 5A; Cobalt-precorrin 5B; Cobalt-precorrin 7; 7(1)-Hydroxychlorophyllide a; Chlorophyllide b; Cobalt-factor III; Pheophorbide a; Red chlorophyll catabolite; Pyropheophorbide a; Primary fluorescent chlorophyll catabolite; 7(1)-Hydroxychlorophyll a; 3-Vinylbacteriochlorophyllide a; 3-Hydroxyethylbacteriochlorophyllide a; 3-Hydroxyethylchlorophyllide a; Bacteriochlorophyllide a; Bacteriochlorophyllide b; 8-Ethyl-12-methyl-3-vinylbacteriochlorophyllide d; Bacteriochlorophyllide d; Bacteriochlorophyllide c; Bacteriochlorophyll d; Bacteriochlorophyll c; Ferritin; 5-Oxo-delta-bilirubin; Geranylgeranyl bacteriochlorophyllide a; Fe-coproporphyrin III; 8,12-Diethyl-3-vinylbacteriochlorophyllide d; 12-Ethyl-8-propyl-3-vinylbacteriochlorophyllide d; 12-Ethyl-8-isobutyl-3-vinylbacteriochlorophyllide d; 8-Ethyl-12-methylbacteriochlorophyllide d; 8,12-Diethylbacteriochlorophyllide d; 12-Ethyl-8-propylbacteriochlorophyllide d; 12-Ethyl-8-isobutylbacteriochlorophyllide d; Geranylgeranyl bacteriochlorophyllide b; Nickel-sirohydrochlorin; Nickel-sirohydrochlorin a,c-diamide; 15,17(3)-Seco-F430-17(3)-acid; Bacteriochlorophyllide e; Biliverdin-IX-delta; Biliverdin-IX-beta; 5-Hydroxybenzimidazole; 12,18-Didecarboxysiroheme; Dihydro-heme d1; Heme d1; 5-Methoxybenzimidazole; 5-Methoxy-6-methylbenzimidazole

## Modules complete in this genome
- Cobalamin biosynthesis, anaerobic, uroporphyrinogen III => sirohydrochlorin => cobyrinate a,c-diamide (M00924)

## Related pathways
- Purine metabolism; Alanine, aspartate and glutamate metabolism; Glycine, serine and threonine metabolism; Riboflavin metabolism
